2-deoxy-D-ribose degradation II in an organism or community that the file does not name
Subsystem of filtered-Reactions.tbl (DriesClose/Validation-PaRMMoSaHN), a genome-scale metabolic model of an organism or community that the file does not name. It holds 3 reactions and 3 genes.

reaction | equation | compartment | EC | gene rule | PMID
Acetyl-CoA:acetyl-CoA C-acetyltransferase | 2 Acetyl-CoA ⇌ CoA + Acetoacetyl-CoA | cytosol | 2.3.1.16, 2.3.1.9 | MAHDIM_08525 or MAHDIM_10125 | -
butanoyl-CoA:acetyl-CoA C-butanoyltransferase | Acetyl-CoA + Butyryl-CoA ⇌ CoA + 3-Oxohexanoyl-CoA | cytosol | 2.3.1.9, 2.3.1.16 | MAHDIM_08525 or MAHDIM_10125 | -
ATP:(R)-glycerate 2-phosphotransferase | ATP + Glycerate → H+ + ADP + 2-Phospho-D-glycerate | cytosol | 2.7.1.31 | MAHDIM_05030 | -